One subsystem of 4359 (SBRG/Pseudomonas_putida_GEMs), a genome-scale metabolic model of an organism or community that the file does not name: 3 reactions and 8 genes.
The model file names no subsystems; reactions are grouped by the subsystem or pathway that their identifiers have in BiGG, VMH, KEGG or MetaCyc, so a group may be only a fragment of its pathway.

1. 5 Oxoproline amidohydrolase ATP hydrolysing ir, EC 3.5.2.9
   5-Oxoproline + ATP + 2 H2O -> ADP + L-Glutamate + H+ + Phosphate  (cytosol)
   Genes: oplA and oplB

2. glutathione peridoxase, EC 1.11.1.9
   2 Reduced glutathione + Hydrogen peroxide -> Oxidized glutathione + 2 H2O  (cytosol)
   Genes: PP_1874 or PP_1686 or PP_0777

3. Glutathione-disulfide reductase, EC 1.8.1.7
   Oxidized glutathione + H+ + NADH -> 2 Reduced glutathione + NAD+  (cytosol)
   Genes: 12633_00452 or 12633_03963 or 12633_04798

Genes: PP_1874, PP_1686, PP_0777, oplA, oplB, 12633_00452, 12633_03963, 12633_04798

Subsystem: Glutathione metabolism